iJL197 (jclachance/iJL208): Extracellular exchange
Organism: an organism or community that the file does not name
83 reactions.

Boundary reactions, extracellular space, both ways: 1-pyrroline-5-carboxylate; L-alanylglycine; Acetate; Acetaldehyde; Adenine; L-alanyl-L-aspartate; ala-L-gln-L; ala-L-glu-L; Alanylhistidine; N-L-Alanyl-L-leucine; N-L-alanyl-L-threonine; L-Arginine; L-Ascorbate; L-Asparagine; Calcium; Cys-Gly; Chitin monomer C8H13NO5; Choline; Chloride; CO2; Coenzyme A; Co2+; N-acylsphingosine/Ceramide; Cu2+; Fe3+; Folate; D-Fructose; D-Glucose; L-Glutamate; glycyl-L-asparagine; N-glycyl-L-aspartic acid; L-Glycylglutamine; glycyl-L-glutamic acid; N-Glycyl-L-methionine; L-Proline, 1-glycyl-; Glycerol 3-phosphate; Guanosine; Guanine; H2O; H+; L-Histidine; L-Isoleucine; Myo-Inositol; potassium; L-Lactate; L-Leucine; Lipoate; L-Lysine; L-Malate; D-mannose; met-L-ala-L; L-Methionine; magnesium; Mn2+; Molybdate; Sodium; Nicotinamide; Ammonium; Nickel; Oxygen; Octadecanoate (n-C18:0); Ornithine; L-Phenylalanine; Phosphate; Phosphonate; L-Proline; Putrescine; D-Ribose; Riboflavin; L-Serine; Spermidine; Sucrose; Thiamin; Thymidine; Trehalose; L-Tryptophan; L-Tyrosine; Uracil; L-Valine; Xanthine; Zinc; D-galactose.

Boundary reactions, cytosol, both ways: Reduced thioredoxin.